E. coli iJR904 (bioasp/meneco-pp): Alanine and Aspartate Metabolism
Organism: an organism or community that the file does not name
6 reactions.
The model file names no subsystems; reactions are grouped by the subsystem or pathway that their identifiers have in BiGG, VMH, KEGG or MetaCyc, so a group may be only a fragment of its pathway.

reaction | equation | compartment | EC | gene rule | PMID
L-alanine transaminase | 2-Oxoglutarate + ala-L ⇌ Pyruvate + glu-L | cytosol | 2.6.1.2 | - | -
Aspartate transaminase | 2-Oxoglutarate + asp-L ⇌ glu-L + Oxaloacetate | cytosol | 2.6.1.1 | - | -
L-asparaginase | asn-L + H2O → asp-L + Ammonium | periplasm | 3.5.1.1, 3.5.1.38, 3.5.5.4 | - | -
Asparagine synthase (glutamine-hydrolysing) | asp-L + ATP C10H12N5O13P3 + gln-L + H2O → H+ + glu-L + Diphosphate + asn-L + AMP C10H12N5O7P | cytosol | 6.3.5.4 | - | -
Asparagine synthetase | asp-L + ATP C10H12N5O13P3 + Ammonium → H+ + Diphosphate + asn-L + AMP C10H12N5O7P | cytosol | 6.3.1.1, 6.3.5.4 | - | -
L-aspartase | asp-L → Ammonium + Fumarate | cytosol | 4.3.1.1 | - | -